Sphingolipid metabolism in Homo sapiens
Subsystem of blankName (saracardoso/Metabolic_Models), a genome-scale metabolic model of Homo sapiens. It holds 120 reactions and 134 genes.

- H+ + palmitoyl-CoA + serine → 3-dehydrosphinganine + CO2 + CoA in the cytosol. MAR00738 (EC 2.3.1.50), encoded by SPTLC1 and SPTLC2 and SPTLC3. PMID 17023427, 9363775, 17331073, 11242114, 10722674, 12704216, 1317856.
- 3-dehydrosphinganine + H+ + NADPH → NADP+ + sphinganine in the cytosol. MAR00741 (EC 1.1.1.102), encoded by KDSR. PMID 15328338, 1317856.
- ATP + sphinganine → ADP + H+ + sphinganine-1-phosphate in the cytosol. MAR00744 (EC 2.7.1.91), encoded by SPHK2 or DBP or SPHK1. PMID 10947957, 10751414, 10802064, 11410609, 2061324.
- H2O + sphinganine-1-phosphate → Pi + sphinganine in the cytosol. MAR00746 (EC 3.1.3.4), encoded by PLPP1 or LPIN2 or LPIN3 or LPIN1 or PLPP2 or PLPP3. PMID 12411432, 12815058, 7575445.
- sphinganine + acyl-CoA pool → CoA + dihydroceramide pool + H+ in the cytosol. MAR00750 (EC 2.3.1.24), encoded by CERS4 or CERS5 or CERS2 or CERS3 or CERS6 or CERS1. PMID 16793762, 16100120, 18165233, 1317856, 9655376. Closed in the default model.
- dihydroceramide pool + H2O ⇌ sphinganine + fatty acid pool in the cytosol. MAR00753 (EC 3.5.1.23), encoded by ACER3 or ASAH1 or ACER1 or ACER2 or ASAH2. PMID 12133002, 4475632, 5810070.
- dihydroceramide pool + H+ + NADPH + O2 → ceramide pool + 2 H2O + NADP+ in the cytosol. MAR00754 (EC 1.14.-.-), encoded by DEGS1 or DEGS2. PMID 11937514, 9188692, 16137923, 9312549, 9677340, 8449895, 10880336, 10722759, 11937514, 8449895, 11937514, 10722759, 11937514, 8449895, 10880336, 10722759, 10880336.
- ceramide pool + PC-LD pool → 1,2-diacylglycerol-LD-PC pool + SM pool in the cytosol. MAR00736 (EC 2.7.8.27), encoded by SGMS2 or SGMS1. PMID 17449912, 14685263, 19233134, 4339164, 4817756, 17982138.
- H2O + SM pool → ceramide pool + H+ + phosphocholine in the cytosol. MAR00795 (EC 3.1.4.12), encoded by SMPD3 or SMPD2 or SMPD4 or SMPD1 or ENPP7. PMID 10823942, 12885774, 37279.
- ceramide pool + CoA + H+ → sphingosine + acyl-CoA pool in the cytosol. MAR00758 (EC 2.3.1.24), encoded by CERS4 or CERS5 or CERS2 or CERS3 or CERS6 or CERS1. PMID 17713573, 1317856, 9655376.
- ATP + sphingosine → ADP + H+ + sphingosine-1-phosphate in the cytosol. MAR00773 (EC 2.7.1.91), encoded by SPHK2 or DBP or SPHK1. PMID 10947957, 10751414, 10802064, 11410609, 2061324.
- H2O + sphingosine-1-phosphate → Pi + sphingosine in the cytosol. MAR00775 (EC 3.1.3.4), encoded by PLPP1 or LPIN2 or LPIN3 or LPIN1 or PLPP2 or PLPP3. PMID 9705349. Closed in the default model.
- sphingosine-1-phosphate → ethanolamine-phosphate + hexadecenal in the cytosol. MAR00779 (EC 4.1.2.27), encoded by SGPL1. PMID 18558101, 11018465, 2061324, 5432798.
- ethanolamine-phosphate + hexadecanal → sphinganine-1-phosphate in the cytosol. MAR00748 (EC 4.1.2.27), encoded by SGPL1. PMID 8558101, 11018465, 2061324, 5432798.
- H+ + hexadecenal + NADPH → hexadecanal + NADP+ in the cytosol. MAR00781 (EC 1.3.1.27), no gene assigned.
- ATP + ceramide pool → ADP + ceramide-1P pool + H+ in the cytosol. MAR00760 (EC 2.7.1.138), encoded by CERK. PMID 11956206.
- ceramide-1P pool + H2O → ceramide pool + Pi in the cytosol. MAR00767 (EC 3.1.3.4), encoded by PLPP1 or LPIN2 or PLPPR2 or PLPPR4 or PLPPR3 or LPIN3 or LPIN1 or PLPP2 or PLPP5 or PLPP3 or PLPP4. PMID 8403799.
- ceramide pool + UDP-glucose → glucosylceramide pool + H+ + UDP in the cytosol. MAR00761 (EC 2.4.1.80), encoded by UGCG. PMID 10856719.
- glucosylceramide pool + H2O → ceramide pool + glucose in the cytosol. MAR00762 (EC 3.2.1.45), encoded by GBA2 or GBA1 or GBA3. PMID 12133002, 4475632, 5810070.
- H2O + SM pool → sphingosylphosphorylcholine + fatty acid pool in the cytosol. MAR08245, no gene assigned. Closed in the default model.
- H2O + sphingosylphosphorylcholine → H+ + phosphocholine + sphingosine in the cytosol. MAR08246 (EC 3.1.4.12), encoded by SMPD3 or SMPD2 or SMPD4 or SMPD1 or ENPP7.
- dihydroceramide pool + NADP+ → ceramide pool + H+ + NADPH in the cytosol. MAR08219, encoded by DEGS1 or DEGS2.
- dihydroceramide pool + FAD → ceramide pool + FADH2 in the cytosol. MAR08220, encoded by DEGS1 or DEGS2.
- dihydroceramide pool + H+ + NADH + O2 → ceramide pool + 2 H2O + NAD+ in the cytosol. RE2675C, no gene assigned. PMID 10722759, 10880336, 11937514, 8449895. Closed in the default model.
- CDP-choline + ceramide pool ⇌ CMP + H+ + SM pool in the endoplasmic reticulum. MAR00763 (EC 2.7.8.3), no gene assigned. PMID 10856719, 13610834.
- H2O + sphingosine-1-phosphate → Pi + sphingosine in the extracellular. MAR00783 (EC 3.1.3.4), encoded by PLPP1 or PLPP2 or PLPP3. PMID 9705349. Closed in the default model.
- glucosylceramide pool + UDP-galactose → H+ + LacCer pool + UDP in the Golgi apparatus. MAR08147 (EC 2.4.1.-), encoded by B3GNT3.
- LacCer pool + UDP-galactose → globotriaosylceramide + H+ + UDP in the Golgi apparatus. MAR08148 (EC 2.4.1.228), encoded by A4GALT.
- globotriaosylceramide + UDP-N-acetyl-D-galactosamine → globoside + H+ + UDP in the Golgi apparatus. MAR08149 (EC 2.4.1.79), encoded by B3GALNT1.
- globoside + UDP-galactose → galactosylgloboside + H+ + UDP in the Golgi apparatus. MAR08150 (EC 2.4.1.-), encoded by B3GALT5.
- galactosylgloboside + UDP-N-acetylglucosamine → glcnac-gal-globoside + H+ + UDP in the Golgi apparatus. MAR08151 (EC 2.4.1.-), encoded by B3GNT3.
- glcnac-gal-globoside + UDP-galactose → gal-glcnac-gal-globoside + H+ + UDP in the Golgi apparatus. MAR08152 (EC 2.4.1.-), encoded by B3GNT3.
- CMP-N-acetylneuraminate + galactosylgloboside → CMP + H+ + sialyl-galactosylgloboside in the Golgi apparatus. MAR08155 (EC 2.4.99.4), encoded by ST3GAL1 or ST3GAL4 or ST3GAL2.
- CMP-N-acetylneuraminate + sialyl-galactosylgloboside → CMP + H+ + sialyl(1,3)-sialyl(2,6)-galactosylgloboside in the Golgi apparatus. MAR08156 (EC 2.4.99.-), encoded by ST6GALNAC2. Closed in the default model.
- CMP-N-acetylneuraminate + sialyl-galactosylgloboside → CMP + H+ + sialyl(2,3)-sialyl(2,6)-galactosylgloboside in the Golgi apparatus. MAR08159 (EC 2.4.99.-), encoded by ST6GALNAC2. Closed in the default model.
- CMP-N-acetylneuraminate + sialyl-galactosylgloboside → CMP + disialylgalactosylgloboside + H+ in the Golgi apparatus. MAR08162 (EC 2.4.99.8), encoded by ST8SIA1.
- galactosylgloboside + GDP-L-fucose → fucosyl-galactosylgloboside + GDP + H+ in the Golgi apparatus. MAR08221 (EC 2.4.1.69), encoded by FUT1 or FUT2. Closed in the default model.
- globoside + N-acetylgalactosamine → beta-GalNAc-globoside + H2O in the Golgi apparatus. MAR08194 (EC 2.4.1.-), encoded by B3GNT3.
- globoside + UDP-N-acetyl-D-galactosamine → alpha-GalNAc-globoside + H+ + UDP in the Golgi apparatus. MAR08198 (EC 2.4.1.88), encoded by GBGT1.
- globotriaosylceramide + UDP-galactose → galthcrm heparan sulfate + H+ + UDP in the Golgi apparatus. MAR08249 (EC 2.4.1.-), encoded by B3GNT3.
- galthcrm heparan sulfate + UDP-galactose → galgalthcrm heparan sulfate + H+ + UDP in the Golgi apparatus. MAR08250 (EC 2.4.1.-), encoded by B3GNT3.
- galgalthcrm heparan sulfate + UDP-galactose → galgalgalthcrm heparan sulfate + H+ + UDP in the Golgi apparatus. MAR08251 (EC 2.4.1.-), encoded by B3GNT3.
- LacCer pool + UDP-N-acetyl-D-galactosamine → GA2 + H+ + UDP in the Golgi apparatus. MAR08165 (EC 2.4.1.92), encoded by B4GALNT1. Closed in the default model.
- GA2 + UDP-galactose → GA1 + H+ + UDP in the Golgi apparatus. MAR08166 (EC 2.4.1.62), encoded by B3GALT4.
- CMP-N-acetylneuraminate + GA1 → CMP + GM1b + H+ in the Golgi apparatus. MAR08167 (EC 2.4.99.4), encoded by ST3GAL1 or ST3GAL4 or ST3GAL2.
- CMP-N-acetylneuraminate + GM1b → CMP + GD1alpha + H+ in the Golgi apparatus. MAR08168 (EC 2.4.99.-, 2.4.99.7), encoded by ST6GALNAC5 or ST6GALNAC4 or ST6GALNAC6 or ST6GALNAC3. Closed in the default model.
- CMP-N-acetylneuraminate + GD1alpha → CMP + GT1aalpha + H+ in the Golgi apparatus. MAR08169 (EC 2.4.99.-), encoded by ST6GALNAC2. Closed in the default model.
- CMP-N-acetylneuraminate + GT1aalpha → CMP + GQ1balpha + H+ in the Golgi apparatus. MAR08170 (EC 2.4.99.-), encoded by ST6GALNAC2.
- CMP-N-acetylneuraminate + GM1b → CMP + GD1c + H+ in the Golgi apparatus. MAR08171 (EC 2.4.99.-), encoded by ST8SIA5. PMID 9199191.
- CMP-N-acetylneuraminate + GA2 → CMP + GM2alpha + H+ in the Golgi apparatus. MAR08172 (EC 2.4.99.-), encoded by ST6GALNAC2.
- GM2alpha + UDP-galactose → GM1alpha + H+ + UDP in the Golgi apparatus. MAR08173 (EC 2.4.1.-), encoded by B3GNT3.
- CMP-N-acetylneuraminate + GM1alpha → CMP + GD1beta + H+ in the Golgi apparatus. MAR08174 (EC 2.4.99.-), encoded by ST6GALNAC2.
- CMP-N-acetylneuraminate + LacCer pool → CMP + GM3 + H+ in the Golgi apparatus. MAR08184 (EC 2.4.99.9), encoded by ST3GAL5.
- CMP-N-acetylneuraminate + GM3 → CMP + GD3 + H+ in the Golgi apparatus. MAR08179, encoded by ST8SIA1.
- CMP-N-acetylneuraminate + GD3 → CMP + GT3 + H+ in the Golgi apparatus. MAR08180 (EC 2.4.99.-), encoded by ST8SIA5. PMID 9199191.
- GT3 + UDP-N-acetyl-D-galactosamine → GT2 + H+ + UDP in the Golgi apparatus. MAR08192 (EC 2.4.1.92), encoded by B4GALNT1.
- GT2 + UDP-galactose → GT1c + H+ + UDP in the Golgi apparatus. MAR08187 (EC 2.4.1.62), encoded by B3GALT4.
- CMP-N-acetylneuraminate + GT1c → CMP + GQ1c + H+ in the Golgi apparatus. MAR08176 (EC 2.4.99.-), encoded by ST6GALNAC2.
- CMP-N-acetylneuraminate + GQ1c → CMP + GP1c + H+ in the Golgi apparatus. MAR08177 (EC 2.4.99.-), encoded by ST8SIA5. PMID 1606358. Closed in the default model.
- CMP-N-acetylneuraminate + GQ1c → CMP + GP1calpha + H+ in the Golgi apparatus. MAR08183 (EC 2.4.99.-), encoded by ST8SIA5.
- acetyl-CoA + GT3 → 9-O-acetylated-GT3 + CoA in the Golgi apparatus. MAR08228, encoded by SLC33A1. Closed in the default model.
- GD3 + UDP-N-acetyl-D-galactosamine → GD2 + H+ + UDP in the Golgi apparatus. MAR08191 (EC 2.4.1.92), encoded by B4GALNT1.
- GD2 + UDP-galactose → GD1b + H+ + UDP in the Golgi apparatus. MAR08186 (EC 2.4.1.62), encoded by B3GALT4.
- CMP-N-acetylneuraminate + GD1b → CMP + GT1b + H+ in the Golgi apparatus. MAR08189 (EC 2.4.99.4), encoded by ST3GAL1 or ST3GAL4 or ST3GAL2.
- CMP-N-acetylneuraminate + GT1b → CMP + GQ1balpha + H+ in the Golgi apparatus. MAR08178 (EC 2.4.99.-), encoded by ST6GALNAC6.
- CMP-N-acetylneuraminate + GT1b → CMP + GQ1b + H+ in the Golgi apparatus. MAR08181 (EC 2.4.99.-), encoded by ST8SIA5. PMID 9199191. Closed in the default model.
- acetyl-CoA + GD3 → 9-O-acetylated-GD3 + CoA in the Golgi apparatus. MAR08226, encoded by SLC33A1. Closed in the default model.
- GM3 + UDP-N-acetyl-D-galactosamine → GM2 + H+ + UDP in the Golgi apparatus. MAR08190 (EC 2.4.1.92), encoded by B4GALNT1. Closed in the default model.
- GM2 + UDP-galactose → GM1 + H+ + UDP in the Golgi apparatus. MAR08185 (EC 2.4.1.62), encoded by B3GALT4.
- CMP-N-acetylneuraminate + GM1 → CMP + GD1a + H+ in the Golgi apparatus. MAR08188 (EC 2.4.99.4), encoded by ST3GAL1 or ST3GAL4 or ST3GAL2.
- CMP-N-acetylneuraminate + GD1a → CMP + GT1aalpha + H+ in the Golgi apparatus. MAR08175 (EC 2.4.99.-), encoded by ST6GALNAC6.
- CMP-N-acetylneuraminate + GD1a → CMP + GT1a + H+ in the Golgi apparatus. MAR08182 (EC 2.4.99.-), encoded by ST8SIA5. PMID 9199191. Closed in the default model.
- beta-GalNAc-globoside + H+ + UDP → globoside + UDP-N-acetyl-D-galactosamine in the lysosome. MAR08197, no gene assigned.
- alpha-GalNAc-globoside + H+ + UDP → globoside + UDP-N-acetyl-D-galactosamine in the lysosome. MAR08201 (EC 3.2.1.49), encoded by NAGA.
- H2O + LacCer pool → galactose + glucosylceramide pool in the lysosome. MAR00786 (EC 3.2.1.23), encoded by LCT and GLB1L and GLB1 and TMPPE.
- D-galactosyl-N-acylsphingosine + PAPS → H+ + PAP + sulfatide galactocerebroside in the Golgi apparatus. MAR08206 (EC 2.8.2.11), encoded by GAL3ST1.
- H2O + sulfatide galactocerebroside → D-galactosyl-N-acylsphingosine + H+ + sulfate in the lysosome. MAR08209, encoded by ARSA.
- D-galactosyl-N-acylsphingosine + H2O → ceramide pool + galactose in the lysosome. MAR08210 (EC 3.2.1.46), encoded by GALC.
- ceramide pool + H2O → sphingosine + fatty acid pool in the lysosome. MAR08211, encoded by ASAH1.
- digalactosylceramide + PAPS → digalactosylceramidesulfate + H+ + PAP in the Golgi apparatus. MAR08212 (EC 2.8.2.11), encoded by GAL3ST1. Closed in the default model.
- digalactosylceramide + H2O → D-galactosyl-N-acylsphingosine + galactose in the lysosome. MAR08217 (EC 3.2.1.22), encoded by GLA.
- acetyl-CoA + GD3 → 9-O-acetylated-GD3 + CoA in the cytosol. MAR08224, encoded by SLC33A1. Closed in the default model.
- acetyl-CoA + GT3 → 9-O-acetylated-GT3 + CoA in the cytosol. MAR08227, encoded by SLC33A1. Closed in the default model.
- H2O + sphinganine-1-phosphate → Pi + sphinganine in the endoplasmic reticulum. MAR08233 (EC 3.1.3.-), encoded by SGPP1.
- H2O + sphingosine-1-phosphate → Pi + sphingosine in the endoplasmic reticulum. MAR08235 (EC 3.1.3.-), encoded by SGPP1.
- H2O + sphingosine-1-phosphate → ethanolamine-phosphate + H+ + palmitate in the endoplasmic reticulum. MAR08238 (EC 4.1.2.27), encoded by SGPL1.
- ceramide pool + UDP-glucose → glucosylceramide pool + H+ + UDP in the endoplasmic reticulum. MAR08248 (EC 2.4.1.80), encoded by UGCG.
- glucosylceramide pool + UDP-galactose → H+ + LacCer pool + UDP in the endoplasmic reticulum. MAR00765 (EC 2.4.1.-), encoded by GLT8D1 or B4GALT7 or PIGV or PIGB or POMGNT1 or B4GALT1 or UGGT2 or GALNTL5 or GALNT7 or B4GALT2 or A4GNT or B4GALT6 or PIGZ or GLT8D2 or B4GALT4 or GCNT7 or STT3A or UGGT1 or B4GALNT3 or PIGM or OGT or GBGT1 or B3GNT7 or B4GALT5 or B4GALT3 or B3GALT2 or B3GALNT2 or POGLUT1 or STT3B or B4GALNT2 or MGAT5B or B3GNT2 or B3GALT1 or FUT9 or POFUT3 or QTGAL or B3GNT4 or B3GNT5 or B3GNT8 or B3GNT3 or FUT7 or B4GALNT4 or B3GALT5 or B3GLCT or ALG1L1P or FUT4 or POFUT4 or B3GNT6 or GLT6D1 or MGAT4D or B3GNT9 or ALG1L2. PMID 10856719.
- UDP-N-acetyl-D-galactosamine + Galactosyl Glucosyl Ceramide → GA2 + H+ + UDP in the Golgi apparatus. Beta-1, 4 N-Acetylgalactosaminyltransferase (EC 2.4.1.92), encoded by B4GALNT1. PMID 1601877, 8702839.
- H2O + Ganglioside Gm1 → galactose + GM2 in the lysosome. Beta-Galactosidase, Lysosomal, encoded by CTSA or GALNS or GLB1 or GM2A or PSAP or NEU1.
- GM2 + H2O → GM3 + N-acetylgalactosamine in the lysosome. Hexosaminidase A, Lysosomal, encoded by HEXB and GM2A and HEXA.
- GM3 + H2O → N-acetylneuraminate + Galactosyl Glucosyl Ceramide in the lysosome. Sialidase, Lysosomal (Neu1), encoded by CTSA and GALNS and GLB1 and NEU1.
- H2O + GA1 → galactose + GA2 in the lysosome. Beta-Galactosidase, Lysosomal, encoded by CTSA or GALNS or GLB1 or GM2A or PSAP or NEU1.
- H2O + GA2 → N-acetylgalactosamine + Galactosyl Glucosyl Ceramide in the lysosome. Hexosaminidase A;Lysosomal Or Hexosaminidase B;Lysosomal, encoded by (HEXB and GM2A and HEXA) or (HEXB and GM2A).
- H2O + GD1b → galactose + GD2 in the lysosome. Beta-Galactosidase, Lysosomal, encoded by GLB1.
- H2O + GD2 → N-acetylgalactosamine + GD3 in the lysosome. Hexosaminidase A, Lysosomal, encoded by HEXB and HEXA.
- globotriaosylceramide + H2O → galactose + Galactosyl Glucosyl Ceramide in the lysosome. Alpha-Galactosidase, Lysosomal, encoded by GLA and PSAP.
- GD1a + H2O → N-acetylneuraminate + Ganglioside Gm1 in the cytosol. Sialidase, Cytosol (Neu2), encoded by NEU2. Closed in the default model.
- H2O + Ganglioside Gm1 → GA1 + N-acetylneuraminate in the cytosol. Sialidase, Cytosol (Neu2), encoded by NEU2.
- GD1b + H2O → N-acetylneuraminate + Ganglioside Gm1 in the cytosol. Sialidase, Cytosol (Neu2), encoded by NEU2.
- GD1c + H2O → N-acetylneuraminate + GM1b in the extracellular. Sialidase, Plasma Membrane (Neu3), no gene assigned.
- H2O + GM1b → N-acetylneuraminate + GA1 in the extracellular. Sialidase, Plasma Membrane (Neu3), encoded by NEU3.
- H2O + GD1a → N-acetylneuraminate + Ganglioside Gm1 in the extracellular. Sialidase, Plasma Membrane (Neu3), encoded by NEU3. Closed in the default model.
- GQ1b + H2O → N-acetylneuraminate + GT1b in the extracellular. Sialidase, Plasma Membrane (Neu3), encoded by NEU3. Closed in the default model.
- H2O + GT1b → N-acetylneuraminate + GD1b in the extracellular. Sialidase, Plasma Membrane (Neu3), encoded by NEU3. Closed in the default model.
- H2O + GD1b → N-acetylneuraminate + Ganglioside Gm1 in the extracellular. Sialidase, Plasma Membrane (Neu3), encoded by NEU3. Closed in the default model.
- H2O + GD2 → GM2 + N-acetylneuraminate in the extracellular. Sialidase, Plasma Membrane (Neu3), encoded by NEU3. Closed in the default model.
- H2O + GM2 → N-acetylgalactosamine + GM3 in the extracellular. Hexosaminidase A, Plasma Membrane, encoded by HEXB and GM2A and HEXA.
- H2O + GM3 → N-acetylneuraminate + Galactosyl Glucosyl Ceramide in the extracellular. Sialidase, Plasma Membrane (Neu3), encoded by NEU3.
- H2O + Galactosyl Glucosyl Ceramide → galactose + glucosylceramide pool in the extracellular. Beta-Galactosidase, Plasma Membrane, encoded by GLB1.
- galactose + glucosylceramide pool → H2O + LacCer pool in the extracellular. MAR00766 (EC 3.2.1.23), encoded by LCT or GLB1L or GLB1. PMID 12133002, 4475632, 5810070. Closed in the default model.
- glucosylceramide pool + H2O → glucose + ceramide pool in the extracellular. Beta-Glucosidase, Plasma Membrane (Gba2), encoded by GBA2.
- ceramide pool [extracellular] → ceramide pool [cytosol]. Ceramide Diffusion, no gene assigned. Closed in the default model.
- PC-LD pool + ceramide pool → SM pool + 1,2-diacylglycerol-LD-PC pool in the extracellular. Sphingomyelin Synthase 2, encoded by SGMS2.
- GM3 + CMP-N-acetylneuraminate → CMP + H+ + GD3 in the extracellular. Alpha-N-Acetylneuraminate Alpha-2, 8-Sialyltransferase, encoded by ST8SIA4.
- H2O + GD3 → N-acetylneuraminate + GM3 in the extracellular. Sialidase, Plasma Membrane (Neu3), encoded by NEU3. Closed in the default model.
- ceramide pool + PC-LD pool → SM pool + 1,2-diacylglycerol-LD-PC pool in the Golgi apparatus. MAR00735 (EC 2.7.8.27), encoded by SGMS2 or SGMS1. PMID 17449912, 14976195, 14685263, 4339164, 4817756.
- H2O + SM pool → ceramide pool + H+ + phosphocholine in the Golgi apparatus. MAR08242 (EC 3.1.4.12), encoded by SMPD3.
- ceramide pool + PC-LD pool → SM pool + 1,2-diacylglycerol-LD-PC pool in the nucleus. Sphingomyelin Synthase, no gene assigned.
- H2O + SM pool → H+ + ceramide pool + phosphocholine in the nucleus. Neutral Sphingomyelinase, encoded by SMPD3.

Genes: SGMS2, SGMS1, SPTLC1, SPTLC2, SPTLC3, KDSR, SPHK2, DBP, SPHK1, PLPP1, LPIN2, LPIN3, LPIN1, PLPP2, PLPP3, SGPL1, CERS4, CERS5, CERS2, CERS3, CERS6, CERS1, ACER3, ASAH1, ACER1, ACER2, ASAH2, DEGS1, DEGS2, CERK, UGCG, GBA2, GBA1, GBA3, GLT8D1, B4GALT7, PIGV, PIGB, POMGNT1, B4GALT1, UGGT2, GALNTL5, GALNT7, B4GALT2, A4GNT, B4GALT6, PIGZ, GLT8D2, B4GALT4, GCNT7, STT3A, UGGT1, B4GALNT3, PIGM, OGT, GBGT1, B3GNT7, B4GALT5, B4GALT3, B3GALT2, B3GALNT2, POGLUT1, STT3B, B4GALNT2, MGAT5B, B3GNT2, B3GALT1, FUT9, POFUT3, QTGAL, B3GNT4, B3GNT5, B3GNT8, B3GNT3, FUT7, B4GALNT4, B3GALT5, B3GLCT, ALG1L1P, FUT4, POFUT4, B3GNT6, GLT6D1, MGAT4D, B3GNT9, ALG1L2, LCT, GLB1L, GLB1, PLPPR2, PLPPR4, PLPPR3, PLPP5, PLPP4, SMPD3, SMPD2, SMPD4, SMPD1, ENPP7, A4GALT, B3GALNT1, ST3GAL1, ST3GAL4, ST3GAL2, ST6GALNAC2, ST8SIA1, B4GALNT1, B3GALT4, ST6GALNAC5, ST6GALNAC4, ST6GALNAC6, ST6GALNAC3, ST8SIA5, ST3GAL5, NAGA, TMPPE, GAL3ST1, ARSA, GALC, GLA, FUT1, FUT2, SLC33A1, SGPP1, CTSA, GALNS, GM2A, PSAP, NEU1, HEXB, HEXA, NEU2, NEU3, ST8SIA4